One subsystem of The Consensus Genome-Scale Metabolic Model of Yeast (hongzhonglu/digital_cell_course), a genome-scale metabolic model of Saccharomyces cerevisiae S288C: 24 reactions and 26 genes.

reaction | equation | compartment | EC | gene rule | PMID
alanyl-tRNA synthetase | ATP + L-alanine + tRNA(Ala) -> Ala-tRNA(Ala) + AMP + diphosphate | cytoplasm | 6.1.1.7 | ALA1 | 7761427
arginyl-tRNA synthetase | ATP + L-arginine + tRNA(Arg) -> AMP + Arg-tRNA(Arg) + diphosphate | cytoplasm | 6.1.1.19 | YDR341C | -
Asparaginyl-tRNA synthetase | ATP + L-asparagine + tRNA(Asn) -> AMP + Asn-tRNA(Asn) + diphosphate | cytoplasm | 6.1.1.22 | DED81 | 9605503
asparaginyl-tRNA synthetase, miotchondrial | ATP + L-asparagine + tRNA(Asn) -> AMP + Asn-tRNA(Asn) + diphosphate | mitochondrion | 6.1.1.22 | SLM5 | 9605503
Aspartyl-tRNA synthetase | ATP + L-aspartate + tRNA(Asp) -> AMP + Asp-tRNA(Asp) + diphosphate | cytoplasm | 6.1.1.12 | DPS1 | 3902099
Aspartyl-tRNA synthetase | ATP + L-aspartate + tRNA(Asp) -> AMP + Asp-tRNA(Asp) + diphosphate | mitochondrion | 6.1.1.12 | MSD1 | 2668951
cysteinyl-tRNA synthetase | ATP + L-cysteine + tRNA(Cys) -> AMP + Cys-tRNA(Cys) + diphosphate | cytoplasm | 6.1.1.16 | CRS1 | 9523015
glutaminyl-tRNA synthetase | ATP + L-glutamine + tRNA(Gln) -> AMP + diphosphate + Gln-tRNA(Gln) | cytoplasm | 6.1.1.18 | GLN4 | 2991203
glutamyl-tRNA synthetase | ATP + L-glutamate + tRNA(Glu) -> AMP + diphosphate + Glu-tRNA(Glu) | cytoplasm | 6.1.1.17 | GUS1 | -
glycyl-tRNA synthetase | ATP + L-glycine + tRNA(Gly) -> AMP + diphosphate + Gly-tRNA(Gly) | cytoplasm | 6.1.1.14 | GRS1 or GRS2 | 10874035
histidyl-tRNA synthetase | ATP + L-histidine + tRNA(His) -> AMP + diphosphate + His-tRNA(His) | cytoplasm | 6.1.1.21 | HTS1 | 1459448
isoleucyl-tRNA synthetase | ATP + L-isoleucine + tRNA(Ile) -> AMP + diphosphate + Ile-tRNA(Ile) | cytoplasm | 6.1.1.5 | ILS1 | 7619074
leucyl-tRNA synthetase | ATP + L-leucine + tRNA(Leu) -> AMP + diphosphate + Leu-tRNA(Leu) | cytoplasm | 6.1.1.4 | CDC60 | 9742237
leucyl-tRNA synthetase | ATP + L-leucine + tRNA(Leu) -> AMP + diphosphate + Leu-tRNA(Leu) | mitochondrion | 6.1.1.4 | NAM2 | 1990003
lysyl-tRNA synthetase | ATP + L-lysine + tRNA(Lys) -> AMP + diphosphate + Lys-tRNA(Lys) | cytoplasm | 6.1.1.6 | KRS1 | 2903861
methionyl-tRNA synthetase | ATP + L-methionine + tRNA(Met) -> AMP + diphosphate + Met-tRNA(Met) | cytoplasm | 6.1.1.10 | MES1 | 6304034
phenylalanyl-tRNA synthetase | ATP + L-phenylalanine + tRNA(Phe) -> AMP + diphosphate + Phe-tRNA(Phe) | cytoplasm | 6.1.1.20 | FRS2 and FRS1 | 3049607
prolyl-tRNA synthetase | ATP + L-proline + tRNA(Pro) -> AMP + diphosphate + Pro-tRNA(Pro) | cytoplasm | 6.1.1.15 | YHR020W | -
seryl-tRNA synthetase | ATP + L-serine + tRNA(Ser) -> AMP + diphosphate + Ser-tRNA(Ser) | cytoplasm | 6.1.1.11 | SES1 or DIA4 | 3031581
threonyl-tRNA synthetase | ATP + L-threonine + tRNA(Thr) -> AMP + diphosphate + Thr-tRNA(Thr) | cytoplasm | 6.1.1.3 | THS1 | 2995918
tryptophanyl-tRNA synthetase | ATP + L-tryptophan + tRNA(Trp) -> AMP + diphosphate + Trp-tRNA(Trp) | cytoplasm | 6.1.1.2 | WRS1 | 9046085
tyrosyl-tRNA synthetase | ATP + L-tyrosine + tRNA(Tyr) -> AMP + diphosphate + Tyr-tRNA(Tyr) | cytoplasm | 6.1.1.1 | TYS1 | 8509419
valyl-tRNA synthetase | ATP + L-valine + tRNA(Val) -> AMP + diphosphate + Val-tRNA(Val) | cytoplasm | 6.1.1.9 | VAS1 | 3294828
valyl-tRNA synthetase | ATP + L-valine + tRNA(Val) -> AMP + diphosphate + Val-tRNA(Val) | mitochondrion | 6.1.1.9 | VAS1 | 3294828

Genes: ALA1, YDR341C, DED81, SLM5, DPS1, MSD1, CRS1, GLN4, GUS1, GRS1, GRS2, HTS1, ILS1, CDC60, NAM2, KRS1, MES1, FRS2, FRS1, YHR020W, SES1, DIA4, THS1, WRS1, TYS1, VAS1

Subsystem: tRNA metabolism